MetaCyc:UTP and CTP de novo biosynthesis in an organism or community that the file does not name
Subsystem of Model Exported from COBRA Toolbox (emilpaulitz/PCM), a genome-scale metabolic model of an organism or community that the file does not name. It holds 3 reactions and 2 genes.

reaction | equation | compartment | EC | gene rule | PMID
R00156: ATP:UDP phosphotransferase | Adenosine 5-triphosphate + Uridine diphosphate + 0.00284732 prot_G01440 -> Adenosine 5-diphosphate + Uridine triphosphate | chloroplast | 2.7.4.6 | ATBla_1_5G61990 | -
R00158_REV: ATP:UMP phosphotransferase (reversible) | Adenosine 5-diphosphate + Uridine diphosphate + 1.17539 prot_Q9LSA9 -> Adenosine 5-triphosphate + Uridine 5-phosphate | chloroplast | 2.7.4.14, 2.7.4.22 | At3g18680 | -
R00158: ATP:UMP phosphotransferase | Adenosine 5-triphosphate + Uridine 5-phosphate + 1.17539 prot_Q9LSA9 -> Adenosine 5-diphosphate + Uridine diphosphate | chloroplast | 2.7.4.14, 2.7.4.22 | At3g18680 | -